bin1.mdl (vicru93/Community-scale-metabolic-modelling-in-AD): Methane metabolism
Organism: an organism or community that the file does not name
31 reactions and 69 genes.
The model file names no subsystems; reactions are grouped by the subsystem or pathway that their identifiers have in BiGG, VMH, KEGG or MetaCyc, so a group may be only a fragment of its pathway.

- Phosphoenolpyruvate + Sulfite → (2R)-Phosphosulfolactate in the cytosol. (2R)-O-phospho-3-sulfolactate sulfo-lyase (EC 4.4.1.19), encoded by bin1.fa_assembly.RAST.CDS.381 and bin1.fa_assembly.RAST.CDS.381_mRNA.
- H2O + (2R)-Phosphosulfolactate → Phosphate + (2R)-3-Sulfolactate in the cytosol. (R)-2-phospho-3-sulfolactate phosphohydrolase (EC 3.1.3.71), encoded by bin1.fa_assembly.RAST.CDS.109_mRNA and bin1.fa_assembly.RAST.CDS.109.
- H+ + 3-Sulfopyruvate → CO2 + Sulfoacetaldehyde in the cytosol. sulfopyruvate carboxy-lyase (EC 4.1.1.79), encoded by bin1.fa_assembly.RAST.CDS.1764 and bin1.fa_assembly.RAST.CDS.1764_mRNA.
- D-arabino-6-Phospho-hex-3-ulose ⇌ D-fructose-6-phosphate in the cytosol. D-arabino-hex-3-ulose-6-phosphate isomerase (EC 5.3.1.27), encoded by bin1.fa_assembly.RAST.CDS.1635_mRNA and bin1.fa_assembly.RAST.CDS.1635 and bin1.fa_assembly.RAST.CDS.1752_mRNA and bin1.fa_assembly.RAST.CDS.1752.
- CoA + CO + 5-Methyl-H4MPT → Acetyl-CoA + H+ + H4MPT in the cytosol. carbon monoxide dehydrogenase/acetyl-CoA synthase (CODH/ACS) (EC 1.2.99.2, 1.2.7.4, 2.1.1.-, 2.3.1.-, 2.3.1.169), encoded by bin1.fa_assembly.RAST.CDS.1816_mRNA and bin1.fa_assembly.RAST.CDS.1816.
- H2O + Acetyl-CoA + 2-Oxoadipate → CoA + H+ + (R)-(homo)2citrate in the cytosol. rxn11858 (EC 4.1.3.-), encoded by bin1.fa_assembly.RAST.CDS.487 and bin1.fa_assembly.RAST.CDS.487_mRNA.
- (R)-(homo)2citrate ⇌ H2O + cis-(homo)2aconitate in the cytosol. (R)-(homo)2citrate dehydratase (EC 4.2.1.114), encoded by bin1.fa_assembly.RAST.CDS.1895_mRNA and bin1.fa_assembly.RAST.CDS.1895.
- H2O + cis-(homo)2aconitate ⇌ (-)threo-iso(homo)2citrate in the cytosol. cis-(homo)2aconitate hydrolase (EC 4.2.1.114), encoded by bin1.fa_assembly.RAST.CDS.1895_mRNA and bin1.fa_assembly.RAST.CDS.1895.
- NAD + (-)threo-iso(homo)2citrate → NADH + CO2 + 2-Oxopimelate in the cytosol. (-)-threo-iso(homo)2-citrate:NAD+ oxidoreductase (decarboxylating), encoded by bin1.fa_assembly.RAST.CDS.1042 and bin1.fa_assembly.RAST.CDS.1042_mRNA.
- H2O + Acetyl-CoA + 2-Oxopimelate → CoA + H+ + (R)-(homo)3citrate in the cytosol. rxn11859 (EC 4.1.3.-), encoded by bin1.fa_assembly.RAST.CDS.487 and bin1.fa_assembly.RAST.CDS.487_mRNA.
- (R)-(homo)3citrate ⇌ H2O + cis-(homo)3aconitate in the cytosol. (R)-(homo)3citrate dehydratase (EC 4.2.1.114), encoded by bin1.fa_assembly.RAST.CDS.1895_mRNA and bin1.fa_assembly.RAST.CDS.1895.
- H2O + cis-(homo)3aconitate → (-)threo-iso(homo)3citrate in the cytosol. cis-(homo)3aconitate hydrolase (EC 4.2.1.114), no gene assigned.
- NAD + (-)threo-iso(homo)3citrate → NADH + CO2 + 2-Oxosuberate in the cytosol. (-)-threo-iso(homo)3-citrate:NAD+ oxidoreductase (decarboxylating), encoded by bin1.fa_assembly.RAST.CDS.1042 and bin1.fa_assembly.RAST.CDS.1042_mRNA.
- H+ + 2-Oxosuberate → CO2 + 7-oxoheptanoic acid in the cytosol. rxn11855, no gene assigned.
- Formaldehyde + H4MPT ⇌ H2O + 5,10-Methylenetetrahydromethanopterin in the cytosol. rxn07847 (EC 4.2.1.147, 4.3.-.-), encoded by bin1.fa_assembly.RAST.CDS.202.
- H+ + Coenzyme F420 + 5,10-Methylenetetrahydromethanopterin ⇌ Reduced coenzyme F420 + 5,10-Methenyltetrahydromethanopterin in the cytosol. 5,10-Methylenetetrahydromethanopterin:coenzyme-F420 oxidoreductase (EC 1.5.98.1, 1.12.98.2, 1.5.99.9), encoded by bin1.fa_assembly.RAST.CDS.1968 and bin1.fa_assembly.RAST.CDS.1968_mRNA.
- Coenzyme F420 + H2 ⇌ Reduced coenzyme F420 in the cytosol. Hydrogen:Coenzyme F420 oxidoreductase (EC 1.12.98.1), encoded by bin1.fa_assembly.RAST.CDS.465_mRNA and bin1.fa_assembly.RAST.CDS.464_mRNA and bin1.fa_assembly.RAST.CDS.465 and bin1.fa_assembly.RAST.CDS.464 and bin1.fa_assembly.RAST.CDS.467_mRNA and bin1.fa_assembly.RAST.CDS.467.
- H2O + 5,10-Methenyltetrahydromethanopterin ⇌ H+ + 5-Formyl-H4MPT in the cytosol. 5,10-Methenyltetrahydromethanopterin 10-hydrolase (decyclizing) (EC 3.5.4.27), encoded by bin1.fa_assembly.RAST.CDS.790 and bin1.fa_assembly.RAST.CDS.790_mRNA.
- Methanofuran + 5-Formyl-H4MPT → H+ + Formylmethanofuran + H4MPT in the cytosol. Formylmethanofuran:5,6,7,8-tetrahydromethanopterin 5-formyltransferase (EC 2.3.1.101), encoded by bin1.fa_assembly.RAST.CDS.1203_mRNA and bin1.fa_assembly.RAST.CDS.1017 and bin1.fa_assembly.RAST.CDS.1203.
- CoM [cytosol] + 5-Methyl-H4MPT [cytosol] + 2 Na+ [cytosol] ⇌ H4MPT [cytosol] + Methyl CoM [cytosol] + 2 Na+ [extracellular space]. 5-Methyl-5,6,7,8-tetrahydromethanopterin:2-mercaptoethanesulfonate 2-methyltransferas (EC 2.1.1.86), encoded by bin1.fa_assembly.RAST.CDS.135 and bin1.fa_assembly.RAST.CDS.1294_mRNA and bin1.fa_assembly.RAST.CDS.1290 and bin1.fa_assembly.RAST.CDS.1290_mRNA and bin1.fa_assembly.RAST.CDS.1292_mRNA and bin1.fa_assembly.RAST.CDS.1297_mRNA and bin1.fa_assembly.RAST.CDS.1294 and bin1.fa_assembly.RAST.CDS.1292 and bin1.fa_assembly.RAST.CDS.1291_mRNA and bin1.fa_assembly.RAST.CDS.1291 and bin1.fa_assembly.RAST.CDS.135_mRNA and bin1.fa_assembly.RAST.CDS.1297.
- L-Serine + H4MPT ⇌ H2O + Glycine + 5,10-Methylenetetrahydromethanopterin in the cytosol. 5,10-methylenetetrahydromethanopterin:glycine hydroxymethyltransferase (EC 2.1.2.-, 2.1.2.1), encoded by bin1.fa_assembly.RAST.CDS.1127_mRNA and bin1.fa_assembly.RAST.CDS.1127.
- Methyl CoM + HTP ⇌ H+ + Methane + CoM-S-S-CoB in the cytosol. 2-(Methylthio)ethanesulfonate:N-(7-thioheptanoyl)-3-O-phosphothreonine S-(2-sulfoethyl)thiotransferase (EC 2.8.4.1), encoded by bin1.fa_assembly.RAST.CDS.130_mRNA and bin1.fa_assembly.RAST.CDS.133_mRNA and bin1.fa_assembly.RAST.CDS.134 and bin1.fa_assembly.RAST.CDS.547 and bin1.fa_assembly.RAST.CDS.134_mRNA and bin1.fa_assembly.RAST.CDS.133 and bin1.fa_assembly.RAST.CDS.130 and bin1.fa_assembly.RAST.CDS.544 and bin1.fa_assembly.RAST.CDS.546_mRNA and bin1.fa_assembly.RAST.CDS.546 and bin1.fa_assembly.RAST.CDS.547_mRNA and bin1.fa_assembly.RAST.CDS.544_mRNA.
- H+ + CoM-S-S-CoB + Dihydromethanophenazine ⇌ CoM + HTP + Methanophenazine in the cytosol. Coenzyme B:coenzyme M:methanophenazine oxidoreductase (EC 1.8.98.1), encoded by (bin1.fa_assembly.RAST.CDS.2124_mRNA and bin1.fa_assembly.RAST.CDS.2124) or (bin1.fa_assembly.RAST.CDS.2123_mRNA and bin1.fa_assembly.RAST.CDS.2123) or (bin1.fa_assembly.RAST.CDS.1125 and bin1.fa_assembly.RAST.CDS.1125_mRNA).
- GTP + (2S)-2-(phosphonatooxy)propanoate ⇌ PPi + lactyl-(2)-diphospho-(5')-guanosine in the cytosol. GTP:2-phospho-L-lactate guanylyltransferase (EC 2.7.7.68), encoded by bin1.fa_assembly.RAST.CDS.1710_mRNA and bin1.fa_assembly.RAST.CDS.1710.
- 7,8-didemethyl-8-hydroxy-5-deazariboflavin + lactyl-(2)-diphospho-(5')-guanosine → H+ + GMP + 10-[(2S,3S,4R)-5-{[(1S)-1-carboxylatoethyl phosphonato]oxy}-2,3,4-trihydroxypentyl]-8-hydroxy- 2,4-dioxo-2H,3H,4H,10H-pyrimido[4,5-b]quinolin-3-ide in the cytosol. (2S)-lactyl-2-diphospho-5'-guanosine:7,8-didemethyl-8-hydroxy-5-deazariboflavin lactylphosphotransferase (EC 2.7.8.28), encoded by bin1.fa_assembly.RAST.CDS.1155_mRNA and bin1.fa_assembly.RAST.CDS.1155.
- L-Glutamate + GTP + 10-[(2S,3S,4R)-5-{[(1S)-1-carboxylatoethyl phosphonato]oxy}-2,3,4-trihydroxypentyl]-8-hydroxy- 2,4-dioxo-2H,3H,4H,10H-pyrimido[4,5-b]quinolin-3-ide → Phosphate + GDP + H+ + Coenzyme F420-1 in the cytosol. L-glutamate:coenzyme F420-0 ligase (GDP-forming) (EC 6.3.2.31), encoded by bin1.fa_assembly.RAST.CDS.1153.
- L-Glutamate + GTP + Coenzyme F420-1 → Phosphate + GDP + H+ + Coenzyme F420 in the cytosol. L-glutamate:coenzyme F420-1 ligase (GDP-forming) (EC 6.3.2.34), encoded by bin1.fa_assembly.RAST.CDS.1153.
- ATP + L-Glutamate + Coenzyme F420 → ADP + Phosphate + H+ + 5-O-({[(2S)-1-{[(1S)-1-carboxylato-4-{[(1S)-1-carboxylato-4-{[(1S)-1,3-dicarboxylatopropyl]amino}-4-oxobutyl]amino}-4-oxobutyl]amino}-1-oxopropan-2-yl]oxy}phosphinato)-1-deoxy-1-(8-hydroxy-2,4-dioxo-2H-pyrimido[4,5-b]quinolin-3-id-10(4H)-yl)-D-ribitol in the cytosol. L-glutamate:coenzyme gamma-F420-2 (ADP-forming) (EC 6.3.2.32), no gene assigned.
- GSH + Formaldehyde ⇌ S-(Hydroxymethyl)glutathione in the cytosol. S-(hydroxymethyl)glutathione synthase (EC 4.4.1.22), no gene assigned.
- ATP + L-Threonine + 7-mercaptoheptanoic acid → ADP + Phosphate + H+ + 7-mercaptoheptanoylthreonine in the cytosol. 7-mercaptoheptanoylthreonine synthase, no gene assigned.
- 7-mercaptoheptanoylthreonine + ATP → ADP + HTP in the cytosol. coenzyme b synthatse (EC 2.7.1.-), no gene assigned.

Genes: bin1.fa_assembly.RAST.CDS.109_mRNA, bin1.fa_assembly.RAST.CDS.109, bin1.fa_assembly.RAST.CDS.2124_mRNA, bin1.fa_assembly.RAST.CDS.2124, bin1.fa_assembly.RAST.CDS.2123_mRNA, bin1.fa_assembly.RAST.CDS.2123, bin1.fa_assembly.RAST.CDS.1125, bin1.fa_assembly.RAST.CDS.1125_mRNA, bin1.fa_assembly.RAST.CDS.1203_mRNA, bin1.fa_assembly.RAST.CDS.1017, bin1.fa_assembly.RAST.CDS.1203, bin1.fa_assembly.RAST.CDS.202, bin1.fa_assembly.RAST.CDS.1895_mRNA, bin1.fa_assembly.RAST.CDS.1895, bin1.fa_assembly.RAST.CDS.381, bin1.fa_assembly.RAST.CDS.381_mRNA, bin1.fa_assembly.RAST.CDS.1764, bin1.fa_assembly.RAST.CDS.1764_mRNA, bin1.fa_assembly.RAST.CDS.130_mRNA, bin1.fa_assembly.RAST.CDS.133_mRNA, bin1.fa_assembly.RAST.CDS.134, bin1.fa_assembly.RAST.CDS.547, bin1.fa_assembly.RAST.CDS.134_mRNA, bin1.fa_assembly.RAST.CDS.133, bin1.fa_assembly.RAST.CDS.130, bin1.fa_assembly.RAST.CDS.544, bin1.fa_assembly.RAST.CDS.546_mRNA, bin1.fa_assembly.RAST.CDS.546, bin1.fa_assembly.RAST.CDS.547_mRNA, bin1.fa_assembly.RAST.CDS.544_mRNA, bin1.fa_assembly.RAST.CDS.465_mRNA, bin1.fa_assembly.RAST.CDS.464_mRNA, bin1.fa_assembly.RAST.CDS.465, bin1.fa_assembly.RAST.CDS.464, bin1.fa_assembly.RAST.CDS.467_mRNA, bin1.fa_assembly.RAST.CDS.467, bin1.fa_assembly.RAST.CDS.135, bin1.fa_assembly.RAST.CDS.1294_mRNA, bin1.fa_assembly.RAST.CDS.1290, bin1.fa_assembly.RAST.CDS.1290_mRNA, bin1.fa_assembly.RAST.CDS.1292_mRNA, bin1.fa_assembly.RAST.CDS.1297_mRNA, bin1.fa_assembly.RAST.CDS.1294, bin1.fa_assembly.RAST.CDS.1292, bin1.fa_assembly.RAST.CDS.1291_mRNA, bin1.fa_assembly.RAST.CDS.1291, bin1.fa_assembly.RAST.CDS.135_mRNA, bin1.fa_assembly.RAST.CDS.1297, bin1.fa_assembly.RAST.CDS.487, bin1.fa_assembly.RAST.CDS.487_mRNA, bin1.fa_assembly.RAST.CDS.1635_mRNA, bin1.fa_assembly.RAST.CDS.1635, bin1.fa_assembly.RAST.CDS.1752_mRNA, bin1.fa_assembly.RAST.CDS.1752, bin1.fa_assembly.RAST.CDS.1968, bin1.fa_assembly.RAST.CDS.1968_mRNA, bin1.fa_assembly.RAST.CDS.790, bin1.fa_assembly.RAST.CDS.790_mRNA, bin1.fa_assembly.RAST.CDS.1042, bin1.fa_assembly.RAST.CDS.1042_mRNA, bin1.fa_assembly.RAST.CDS.1816_mRNA, bin1.fa_assembly.RAST.CDS.1816, bin1.fa_assembly.RAST.CDS.1153, bin1.fa_assembly.RAST.CDS.1155_mRNA, bin1.fa_assembly.RAST.CDS.1155, bin1.fa_assembly.RAST.CDS.1710_mRNA, bin1.fa_assembly.RAST.CDS.1710, bin1.fa_assembly.RAST.CDS.1127_mRNA, bin1.fa_assembly.RAST.CDS.1127